Staphylococcus_aureus_subsp._aureus_N315_SEED_model (yw595/SEED): Mevalonate Branch of Isoprenoid Biosynthesis
Organism: Staphylococcus aureus subsp. aureus N315
9 reactions and 8 genes.

reaction | equation | compartment | EC | gene rule | PMID
(S)-3-Hydroxy-3-methylglutaryl-CoA acetoacetyl-CoA-lyase | H2O + Acetyl-CoA + Acetoacetyl-CoA → CoA + H+ + HMG-CoA | cytosol | 2.3.3.10 | peg.2419 | -
(R)-Mevalonate:NADP+ oxidoreductase (CoA acylating) | 2 NADPH + 2 H+ + HMG-CoA → 2 NADP + CoA + Mevalonic acid | cytosol | 1.1.1.34 | peg.2418 | -
ATP:(R)-mevalonate 5-phosphotransferase | ATP + Mevalonic acid ⇌ ADP + 5-phosphomevalonate | cytosol | 2.7.1.36 | peg.562 | -
ATP:(R)-5-phosphomevalonate phosphotransferase | ATP + 5-phosphomevalonate ⇌ ADP + 5-diphosphomevalonate | cytosol | 2.7.4.2 | peg.564 | -
ATP:(R)-5-diphosphomevalonate carboxy-lyase (dehydrating) | ATP + 5-diphosphomevalonate → ADP + Phosphate + CO2 + Isopentenyldiphosphate | cytosol | 4.1.1.33 | peg.563 | -
Isopentenyl-diphosphate delta3-delta2-isomerase | Isopentenyldiphosphate ⇌ DMAPP | cytosol | 5.3.3.2 | peg.2221 | -
di-trans,poly-cis-Decaprenyl-diphosphate:isopentenyl-diphosphate | 7 Isopentenyldiphosphate + trans,trans,cis-Geranylgeranyl diphosphate → 7 PPi + Bactoprenyl diphosphate | cytosol | 2.5.1.31 | peg.1138 | -
Farnesyl diphosphate:Isopentenyl diphosphate farnesyl transferase | Isopentenyldiphosphate + Farnesyldiphosphate → PPi + trans,trans,cis-Geranylgeranyl diphosphate | cytosol | 2.5.1.- | peg.1138 | -
ATP: 4-(Cytidine 5'-diphospho)-2-C-methyl-D-erythritol | ATP + 4--cytidine5-diphospho-2-C-methyl-D-erythritol ⇌ ADP + 2-phospho-4--cytidine5-diphospho-2-C-methyl-D-erythritol | cytosol | 2.7.1.148 | peg.466 | -